# Cardiolipin Biosynthesis CL(13:0/i-13:0/i-16:0/a-17:0) (SMP0197300)

Organism: Homo sapiens
Category: Metabolite Pathway / Metabolic

## Reactions among these elements
1. Dihydroxyacetone phosphate + NADH => Glycerol 3-phosphate + NAD; catalyst: Glycerol-3-phosphate dehydrogenase [NAD(+)], cytoplasmic (GPD1)

## Proteins
Glycerol-3-phosphate dehydrogenase [NAD(+)], cytoplasmic (GPD1, P21695); 1-Acyl-sn-glycerol-3-phosphate acyltransferase epsilon (AGPAT5, Q9NUQ2); Phosphatidate cytidylyltransferase 2 (CDS2, O95674); CDP-diacylglycerol--glycerol-3-phosphate 3-phosphatidyltransferase, mitochondrial (PGS1, Q32NB8); Phosphatidylglycerophosphatase and protein-tyrosine phosphatase 1 (PTPMT1, Q8WUK0); Cardiolipin synthase (CRLS1, Q9UJA2); Glycerol-3-phosphate acyltransferase

## Genes in the diagram
GPAM

## Metabolites
CDP-DG(i-16:0/a-17:0); Coenzyme A; Cytidine monophosphate; Cytidine triphosphate; Dihydroxyacetone phosphate; Glycerol 3-phosphate; Hydrogen Ion; Isotridecanoyl-CoA; NAD; NADH; PG(16:0/16:0); Phosphate; Pyrophosphate; Tridecanoyl-CoA; Water

## Summary
Cardiolipin (CL) is an important component of the inner mitochondrial membrane where it constitutes about 20% of the total lipid composition. It is essential for the optimal function of numerous enzymes that are involved in mitochondrial energy metabolism (Wikipedia). Cardiolipin biosynthesis occurs mainly in the mitochondria, but there also exists an alternative synthesis route for CDP-diacylglycerol that takes place in the endoplasmic reticulum. This second route may supplement this pathway. All membrane-localized enzymes are coloured dark green in the image. First, dihydroxyacetone phosphate (or glycerone phosphate) from glycolysis is used by the cytosolic enzyme glycerol-3-phosphate dehydrogenase [NAD(+)] to synthesize sn-glycerol 3-phosphate. Second, the mitochondrial outer membrane enzyme glycerol-3-phosphate acyltransferase esterifies an acyl-group to the sn-1 position of sn-glycerol 3-phosphate to form 1-acyl-sn-glycerol 3-phosphate (lysophosphatidic acid or LPA). Third, the enzyme 1-acyl-sn-glycerol-3-phosphate acyltransferase converts LPA into phosphatidic acid (PA or 1,2-diacyl-sn-glycerol 3-phosphate) by esterifying an acyl-group to the sn-2 position of the glycerol backbone. PA is then transferred to the inner mitochondrial membrane to continue cardiolipin synthesis. Fourth, magnesium-dependent phosphatidate cytidylyltransferase catalyzes the conversion of PA into CDP-diacylglycerol. Fifth, CDP-diacylglycerol--glycerol-3-phosphate 3-phosphatidyltransferase synthesizes phosphatidylglycerophosphate (PGP). Sixth, phosphatidylglycerophosphatase and protein-tyrosine phosphatase dephosphorylates PGP to form phosphatidylglycerol (PG). Last, cardiolipin synthase catalyzes the synthesis of cardiolipin by transferring a phosphatidyl group from a second CDP-diacylglycerol to PG. It requires a divalent metal cation cofactor.

## References
PMID 16678169, PMID 21173190, PMID 22409430, PMID 16460752, PMID 24549054, PMID 7772607, PMID 14702039, PMID 17974005